KBase model GCF_001941825.1: Fatty acid elongation
Organism: Massilia putida
18 reactions and 39 genes.
The model file names no subsystems; reactions are grouped by the subsystem or pathway that their identifiers have in BiGG, VMH, KEGG or MetaCyc, so a group may be only a fragment of its pathway.

reaction | equation | compartment | EC | gene rule | PMID
(S)-3-Hydroxyhexadecanoyl-CoA:NAD+ oxidoreductase | NAD + (S)-3-Hydroxyhexadecanoyl-CoA <-> NADH + H+ + 3-Oxopalmitoyl-CoA | cytosol | 1.1.1.211, 1.1.1.35 | BVG12_RS00515 and BVG12_RS28140 and BVG12_RS01330 and BVG12_RS01115 and BVG12_RS00560 and BVG12_RS22490 and BVG12_RS01355 and BVG12_RS03560 and BVG12_RS01380 | -
myristoyl-CoA:acetylCoA C-myristoyltransferase | Acetyl-CoA + Myristoyl-CoA <-> CoA + 3-Oxopalmitoyl-CoA | cytosol | 2.3.1.155, 2.3.1.16 | BVG12_RS19260 and BVG12_RS31080 and BVG12_RS19320 and BVG12_RS01120 and BVG12_RS00795 and BVG12_RS01385 and BVG12_RS01325 and BVG12_RS00820 and BVG12_RS01425 and BVG12_RS22495 and BVG12_RS00860 and BVG12_RS20515 and BVG12_RS01060 | -
Hexanoyl-CoA:acetyl-CoA C-acyltransferase | Acetyl-CoA + Hexanoyl-CoA <-> CoA + 3-Oxooctanoyl-CoA | cytosol | 2.3.1.16 | BVG12_RS19260 and BVG12_RS01120 and BVG12_RS31080 and BVG12_RS19320 and BVG12_RS00795 and BVG12_RS01385 and BVG12_RS01325 and BVG12_RS00820 and BVG12_RS01425 and BVG12_RS22495 and BVG12_RS00860 and BVG12_RS20515 and BVG12_RS01060 | -
(S)-Hydroxyoctanoyl-CoA:NAD+ oxidoreductase | NAD + (S)-Hydroxyoctanoyl-CoA <-> NADH + H+ + 3-Oxooctanoyl-CoA | cytosol | 1.1.1.211, 1.1.1.35 | BVG12_RS00515 and BVG12_RS28140 and BVG12_RS01330 and BVG12_RS01115 and BVG12_RS01355 and BVG12_RS22490 and BVG12_RS00560 and BVG12_RS03560 and BVG12_RS01380 | -
(S)-Hydroxydecanoyl-CoA hydro-lyase | (S)-Hydroxydecanoyl-CoA <-> H2O + (2E)-Decenoyl-CoA | cytosol | 4.2.1.17, 4.2.1.74 | BVG12_RS00515 and BVG12_RS22500 and BVG12_RS00565 and BVG12_RS01615 and BVG12_RS23340 and BVG12_RS00520 and BVG12_RS03025 and BVG12_RS01375 and BVG12_RS01010 and BVG12_RS00810 and BVG12_RS01155 and BVG12_RS01355 and BVG12_RS26495 and BVG12_RS03560 and BVG12_RS22490 and BVG12_RS01415 and BVG12_RS01300 and BVG12_RS01345 and BVG12_RS01295 | -
(S)-3-Hydroxydodecanoyl-CoA hydro-lyase | (S)-3-Hydroxydodecanoyl-CoA <-> H2O + (2E)-Dodecenoyl-CoA | cytosol | 4.2.1.17, 4.2.1.74 | BVG12_RS00515 and BVG12_RS22500 and BVG12_RS01615 and BVG12_RS00565 and BVG12_RS23340 and BVG12_RS00520 and BVG12_RS03025 and BVG12_RS01375 and BVG12_RS01010 and BVG12_RS00810 and BVG12_RS01155 and BVG12_RS01355 and BVG12_RS26495 and BVG12_RS22490 and BVG12_RS03560 and BVG12_RS01415 and BVG12_RS01300 and BVG12_RS01345 and BVG12_RS01295 | -
(S)-3-Hydroxytetradecanoyl-CoA:NAD+ oxidoreductase | NAD + (S)-3-Hydroxytetradecanoyl-CoA <-> NADH + H+ + 3-Oxotetradecanoyl-CoA | cytosol | 1.1.1.211, 1.1.1.35 | BVG12_RS00515 and BVG12_RS28140 and BVG12_RS01330 and BVG12_RS01115 and BVG12_RS01355 and BVG12_RS03560 and BVG12_RS22490 and BVG12_RS00560 and BVG12_RS01380 | -
Lauroyl-CoA:acetyl-CoA C-acyltransferase | Acetyl-CoA + Lauroyl-CoA <-> CoA + 3-Oxotetradecanoyl-CoA | cytosol | 2.3.1.16 | BVG12_RS19260 and BVG12_RS31080 and BVG12_RS19320 and BVG12_RS01120 and BVG12_RS00795 and BVG12_RS01385 and BVG12_RS01325 and BVG12_RS00820 and BVG12_RS01425 and BVG12_RS22495 and BVG12_RS00860 and BVG12_RS20515 and BVG12_RS01060 | -
(S)-3-Hydroxyhexadecanoyl-CoA hydro-lyase | (S)-3-Hydroxyhexadecanoyl-CoA <-> H2O + (2E)-Hexadecenoyl-CoA | cytosol | 4.2.1.17, 4.2.1.74 | BVG12_RS00515 and BVG12_RS22500 and BVG12_RS01615 and BVG12_RS00565 and BVG12_RS23340 and BVG12_RS00520 and BVG12_RS03025 and BVG12_RS01375 and BVG12_RS01010 and BVG12_RS00810 and BVG12_RS01155 and BVG12_RS01355 and BVG12_RS26495 and BVG12_RS22490 and BVG12_RS03560 and BVG12_RS01415 and BVG12_RS01300 and BVG12_RS01345 and BVG12_RS01295 | -
(S)-Hydroxydecanoyl-CoA:NAD+ oxidoreductase | NAD + (S)-Hydroxydecanoyl-CoA <-> NADH + H+ + 3-Oxodecanoyl-CoA | cytosol | 1.1.1.211, 1.1.1.35 | BVG12_RS00515 and BVG12_RS28140 and BVG12_RS01330 and BVG12_RS01115 and BVG12_RS00560 and BVG12_RS22490 and BVG12_RS01355 and BVG12_RS03560 and BVG12_RS01380 | -
Octanoyl-CoA:acetyl-CoA C-acyltransferase | Acetyl-CoA + Octanoyl-CoA <-> CoA + 3-Oxodecanoyl-CoA | cytosol | 2.3.1.16 | BVG12_RS19260 and BVG12_RS31080 and BVG12_RS19320 and BVG12_RS01120 and BVG12_RS00795 and BVG12_RS01385 and BVG12_RS01325 and BVG12_RS00820 and BVG12_RS01425 and BVG12_RS22495 and BVG12_RS00860 and BVG12_RS20515 and BVG12_RS01060 | -
(S)-Hydroxyoctanoyl-CoA hydro-lyase | (S)-Hydroxyoctanoyl-CoA <-> H2O + (2E)-Octenoyl-CoA | cytosol | 4.2.1.17, 4.2.1.74 | BVG12_RS00515 and BVG12_RS22500 and BVG12_RS00565 and BVG12_RS01615 and BVG12_RS23340 and BVG12_RS00520 and BVG12_RS03025 and BVG12_RS01375 and BVG12_RS01010 and BVG12_RS00810 and BVG12_RS01155 and BVG12_RS01355 and BVG12_RS26495 and BVG12_RS03560 and BVG12_RS22490 and BVG12_RS01415 and BVG12_RS01300 and BVG12_RS01345 and BVG12_RS01295 | -
Decanoyl-CoA:acetyl-CoA C-acyltransferase | Acetyl-CoA + Decanoyl-CoA <-> CoA + 3-Oxododecanoyl-CoA | cytosol | 2.3.1.16 | BVG12_RS19260 and BVG12_RS31080 and BVG12_RS19320 and BVG12_RS01120 and BVG12_RS00795 and BVG12_RS01385 and BVG12_RS01325 and BVG12_RS00820 and BVG12_RS01425 and BVG12_RS22495 and BVG12_RS00860 and BVG12_RS20515 and BVG12_RS01060 | -
(S)-3-Hydroxydodecanoyl-CoA:NAD+ oxidoreductase | NAD + (S)-3-Hydroxydodecanoyl-CoA <-> NADH + H+ + 3-Oxododecanoyl-CoA | cytosol | 1.1.1.211, 1.1.1.35 | BVG12_RS28140 and BVG12_RS00515 and BVG12_RS01330 and BVG12_RS01115 and BVG12_RS01355 and BVG12_RS22490 and BVG12_RS00560 and BVG12_RS03560 and BVG12_RS01380 | -
(S)-Hydroxyhexanoyl-CoA:NAD+ oxidoreductase | NAD + (S)-Hydroxyhexanoyl-CoA <-> NADH + H+ + 3-Oxohexanoyl-CoA | cytosol | 1.1.1.211, 1.1.1.35 | BVG12_RS28140 and BVG12_RS00515 and BVG12_RS01330 and BVG12_RS01115 and BVG12_RS01355 and BVG12_RS22490 and BVG12_RS00560 and BVG12_RS03560 and BVG12_RS01380 | -
butanoyl-CoA:acetyl-CoA C-butanoyltransferase | Acetyl-CoA + Butyryl-CoA <-> CoA + 3-Oxohexanoyl-CoA | cytosol | 2.3.1.16, 2.3.1.9 | (BVG12_RS19260 and BVG12_RS31080 and BVG12_RS01120 and BVG12_RS19320 and BVG12_RS00795 and BVG12_RS01385 and BVG12_RS01325 and BVG12_RS00820 and BVG12_RS01425 and BVG12_RS22495 and BVG12_RS00860 and BVG12_RS20515 and BVG12_RS01060) or (BVG12_RS19260 and BVG12_RS01120 and BVG12_RS31080 and BVG12_RS19320 and BVG12_RS16480 and BVG12_RS01385 and BVG12_RS01325 and BVG12_RS00820 and BVG12_RS01425 and BVG12_RS22495 and BVG12_RS00860 and BVG12_RS06370 and BVG12_RS20515) | -
(S)-3-Hydroxytetradecanoyl-CoA hydro-lyase | (S)-3-Hydroxytetradecanoyl-CoA <-> H2O + (2E)-Tetradecenoyl-CoA | cytosol | 4.2.1.17, 4.2.1.74 | BVG12_RS00515 and BVG12_RS22500 and BVG12_RS01295 and BVG12_RS00565 and BVG12_RS01615 and BVG12_RS23340 and BVG12_RS00520 and BVG12_RS03025 and BVG12_RS01375 and BVG12_RS01010 and BVG12_RS01355 and BVG12_RS03560 and BVG12_RS22490 and BVG12_RS26495 and BVG12_RS01345 and BVG12_RS01415 and BVG12_RS01300 and BVG12_RS00810 and BVG12_RS01155 | -
(S)-Hydroxyhexanoyl-CoA hydro-lyase | (S)-Hydroxyhexanoyl-CoA -> H2O + (2E)-Hexenoyl-CoA | cytosol | 4.2.1.-, 4.2.1.17, 4.2.1.74 | - | -

Genes: BVG12_RS00515, BVG12_RS28140, BVG12_RS01330, BVG12_RS01115, BVG12_RS00560, BVG12_RS22490, BVG12_RS01355, BVG12_RS03560, BVG12_RS01380, BVG12_RS19260, BVG12_RS01120, BVG12_RS31080, BVG12_RS19320, BVG12_RS00795, BVG12_RS01385, BVG12_RS01325, BVG12_RS00820, BVG12_RS01425, BVG12_RS22495, BVG12_RS00860, BVG12_RS20515, BVG12_RS01060, BVG12_RS22500, BVG12_RS00565, BVG12_RS01615, BVG12_RS23340, BVG12_RS00520, BVG12_RS03025, BVG12_RS01375, BVG12_RS01010, BVG12_RS00810, BVG12_RS01155, BVG12_RS26495, BVG12_RS01415, BVG12_RS01300, BVG12_RS01345, BVG12_RS01295, BVG12_RS16480, BVG12_RS06370